One subsystem of Carnobacterium_maltaromaticum_S39_bc39__testmultiplegenomes.RAST.fbamodel (TheMEMOLab/SalmonMicrobialGenomeAtlas_SMGA), a genome-scale metabolic model of Carnobacterium maltaromaticum: 7 reactions and 23 genes.
The model file names no subsystems; reactions are grouped by the subsystem or pathway that their identifiers have in BiGG, VMH, KEGG or MetaCyc, so a group may be only a fragment of its pathway.

1. sn-Glycero-3-phosphocholine glycerophosphohydrolase, EC 3.1.4.2, 3.1.4.46
   H2O + Glycerophosphocholine → H+ + Glycerol-3-phosphate + Choline  (cytosol_0)
   Genes: Carnobacterium_maltaromaticum_S39_bc39__testmultiplegenomes.RAST.CDS.2482 or Carnobacterium_maltaromaticum_S39_bc39__testmultiplegenomes.RAST.CDS.2483 or Carnobacterium_maltaromaticum_S39_bc39__testmultiplegenomes.RAST.CDS.1021 or Carnobacterium_maltaromaticum_S39_bc39__testmultiplegenomes.RAST.CDS.218 or Carnobacterium_maltaromaticum_S39_bc39__testmultiplegenomes.RAST.CDS.4298 or Carnobacterium_maltaromaticum_S39_bc39__testmultiplegenomes.RAST.CDS.2871 or Carnobacterium_maltaromaticum_S39_bc39__testmultiplegenomes.RAST.CDS.1019 or Carnobacterium_maltaromaticum_S39_bc39__testmultiplegenomes.RAST.CDS.1020 or Carnobacterium_maltaromaticum_S39_bc39__testmultiplegenomes.RAST.CDS.3580 or Carnobacterium_maltaromaticum_S39_bc39__testmultiplegenomes.RAST.CDS.3642 or Carnobacterium_maltaromaticum_S39_bc39__testmultiplegenomes.RAST.CDS.4299

2. sn-Glycerol-3-phosphate:NADP+ 2-oxidoreductase, EC 1.1.1.94
   NADP + Glycerol-3-phosphate ⇌ NADPH + H+ + Glycerone-phosphate  (cytosol_0)
   Genes: Carnobacterium_maltaromaticum_S39_bc39__testmultiplegenomes.RAST.CDS.3704 or Carnobacterium_maltaromaticum_S39_bc39__testmultiplegenomes.RAST.CDS.3705

3. sn-Glycerol-3-phosphate:NAD+ 2-oxidoreductase, EC 1.1.1.8, 1.1.1.94
   NAD + Glycerol-3-phosphate ⇌ NADH + H+ + Glycerone-phosphate  (cytosol_0)
   Genes: Carnobacterium_maltaromaticum_S39_bc39__testmultiplegenomes.RAST.CDS.3704 or Carnobacterium_maltaromaticum_S39_bc39__testmultiplegenomes.RAST.CDS.3705

4. sn-Glycerol-3-phosphate:(acceptor) 2-oxidoreductase, EC 1.1.5.3, 1.1.99.5
   FAD + H+ + Glycerol-3-phosphate ⇌ Glycerone-phosphate + FADH2  (cytosol_0)
   Genes: Carnobacterium_maltaromaticum_S39_bc39__testmultiplegenomes.RAST.CDS.1554 or Carnobacterium_maltaromaticum_S39_bc39__testmultiplegenomes.RAST.CDS.1556 or Carnobacterium_maltaromaticum_S39_bc39__testmultiplegenomes.RAST.CDS.1557 or Carnobacterium_maltaromaticum_S39_bc39__testmultiplegenomes.RAST.CDS.1555

5. sn-Glycerol-3-phosphate:oxygen 2-oxidoreductase, EC 1.1.3.21
   O2 + Glycerol-3-phosphate → H2O2 + Glycerone-phosphate  (cytosol_0)
   Genes: Carnobacterium_maltaromaticum_S39_bc39__testmultiplegenomes.RAST.CDS.256 or Carnobacterium_maltaromaticum_S39_bc39__testmultiplegenomes.RAST.CDS.257

6. sn-Glycero-3-phosphoethanolamine glycerophosphohydrolase, EC 3.1.4.2, 3.1.4.46
   H2O + Glycerophosphoethanolamine → H+ + Glycerol-3-phosphate + Aminoethanol  (cytosol_0)
   Genes: Carnobacterium_maltaromaticum_S39_bc39__testmultiplegenomes.RAST.CDS.2871 or Carnobacterium_maltaromaticum_S39_bc39__testmultiplegenomes.RAST.CDS.4298 or Carnobacterium_maltaromaticum_S39_bc39__testmultiplegenomes.RAST.CDS.218 or Carnobacterium_maltaromaticum_S39_bc39__testmultiplegenomes.RAST.CDS.1021 or Carnobacterium_maltaromaticum_S39_bc39__testmultiplegenomes.RAST.CDS.2482 or Carnobacterium_maltaromaticum_S39_bc39__testmultiplegenomes.RAST.CDS.2483 or Carnobacterium_maltaromaticum_S39_bc39__testmultiplegenomes.RAST.CDS.4299 or Carnobacterium_maltaromaticum_S39_bc39__testmultiplegenomes.RAST.CDS.3642 or Carnobacterium_maltaromaticum_S39_bc39__testmultiplegenomes.RAST.CDS.3580 or Carnobacterium_maltaromaticum_S39_bc39__testmultiplegenomes.RAST.CDS.1020 or Carnobacterium_maltaromaticum_S39_bc39__testmultiplegenomes.RAST.CDS.1019

7. ethanolamine ammonia lyase acetaldehyde forming, EC 4.3.1.7
   Aminoethanol → NH3 + Acetaldehyde  (cytosol_0)
   Genes: (Carnobacterium_maltaromaticum_S39_bc39__testmultiplegenomes.RAST.CDS.768 or Carnobacterium_maltaromaticum_S39_bc39__testmultiplegenomes.RAST.CDS.767) or Carnobacterium_maltaromaticum_S39_bc39__testmultiplegenomes.RAST.CDS.766 or Carnobacterium_maltaromaticum_S39_bc39__testmultiplegenomes.RAST.CDS.765

Subsystem: Glycerophospholipid metabolism